1338_or_mb1_mdr_rdr_dp_mb2_lib_bz_fix (JorgeAEP/JorgeEspejel_MasterThesis): Energy Production and Conversion
Organism: an organism or community that the file does not name
4 reactions and 3 genes.
The model file names no subsystems; reactions are grouped by the subsystem or pathway that their identifiers have in BiGG, VMH, KEGG or MetaCyc, so a group may be only a fragment of its pathway.

1. Isocitrate:NADP+ oxidoreductase (decarboxylating)
   Isocitrate + NADP+ <-> H+ + NADPH + Oxalosuccinate  (cytosol)
   Genes: JHFHOD_04378

2. Oxalosuccinate carboxy-lyase (2-oxoglutarate-forming)
   H+ + Oxalosuccinate -> 2-Oxoglutarate + CO2  (cytosol)
   Genes: JHFHOD_04378

3. Malate dehydrogenase (menaquinone 7 as acceptor)
   L-Malate + Menaquinone 7 -> Menaquinol 7 + Oxaloacetate  (cytosol)
   Genes: JHFHOD_01432

4. Phosphofructokinase (s7p)
   ATP + Sedoheptulose 7-phosphate -> ADP + Sedoheptulose 1,7-bisphosphate + H+  (cytosol)
   Genes: JHFHOD_01515